De Novo Triacylglycerol Biosynthesis TG(10:0/15:0/i-14:0) (SMP0031776, PW032675)

Organism: Homo sapiens
Category: Metabolic

Reactions and transport:
1. NADH + Dihydroxyacetone phosphate + Hydrogen Ion => NAD + Glycerol 3-phosphate; enzyme: Glycerol-3-phosphate dehydrogenase [NAD(+)], cytoplasmic (GPD1)
2. Decanoyl-CoA + Glycerol 3-phosphate => Coenzyme A + LPA(10:0/0:0); enzyme: Glycerol-3-phosphate acyltransferase 1, mitochondrial (GPAM)
3. LPA(10:0/0:0) + Pentadecanoyl-CoA => Coenzyme A + PA(10:0/15:0); enzyme: 1-acyl-sn-glycerol-3-phosphate acyltransferase alpha (AGPAT1)
4. PA(10:0/15:0) + Water => DG(10:0/15:0/0:0) + Phosphate; enzyme: Phosphatidate phosphatase LPIN1 (LPIN1)
5. DG(10:0/15:0/0:0) + Isotetradecanoyl-CoA => Coenzyme A + TG(10:0/15:0/i-14:0); enzyme: Diacylglycerol O-acyltransferase 1 (DGAT1)

Linked pathways:
Glycolysis via Dihydroxyacetone phosphate

Proteins:
Glycerol-3-phosphate acyltransferase 1, mitochondrial (GPAM, Q9HCL2); Glycerol-3-phosphate dehydrogenase [NAD(+)], cytoplasmic (GPD1, P21695); 1-acyl-sn-glycerol-3-phosphate acyltransferase alpha (AGPAT1, Q99943); Diacylglycerol O-acyltransferase 1 (DGAT1, O75907); Phosphatidate phosphatase LPIN1 (LPIN1, Q14693)

Metabolites:
Coenzyme A; DG(10:0/15:0/0:0); Decanoyl-CoA; Dihydroxyacetone phosphate; Glycerol 3-phosphate; Hydrogen Ion; Isotetradecanoyl-CoA; LPA(10:0/0:0); NAD; NADH; PA(10:0/15:0); Pentadecanoyl-CoA; Phosphate; TG(10:0/15:0/i-14:0); Water

Summary:
A triglyceride (TG, triacylglycerol, TAG, or triacylglyceride) is an ester derived from glycerol and three fatty acids. Triglycerides are the main constituents of body fat in humans and other animals, as well as vegetable fat. They are also present in the blood to enable the bidirectional transference of adipose fat and blood glucose from the liver, and are a major component of human skin oils. (Wikipedia) De novo biosynthesis of triglycerides is also known as the phosphatidic acid pathway, and it is mainly associated with the liver and adipose tissue. All membrane-localized enzymes are coloured dark green in the image. First, dihydroxyacetone phosphate (or glycerone phosphate) from glycolysis is used by the cytosolic enzyme glycerol-3-phosphate dehydrogenase [NAD(+)] to synthesize sn-glycerol 3-phosphate. Second, the mitochondrial outer membrane enzyme glycerol-3-phosphate acyltransferase esterifies an acyl-group to the sn-1 position of sn-glycerol 3-phosphate to form 1-acyl-sn-glycerol 3-phosphate (lysophosphatidic acid or LPA). The next three steps are localized to the endoplasmic reticulum membrane. The enzyme 1-acyl-sn-glycerol-3-phosphate acyltransferase converts LPA into phosphatidic acid (1,2-diacyl-sn-glycerol 3-phosphate) by esterifying an acyl-group to the sn-2 position of the glycerol backbone. Next, magnesium-dependent phosphatidate phosphatase catalyzes the conversion of phosphatidic acid into diacylglycerol. Last, the enzyme diacylglycerol O-acyltransferase synthesizes triacylglycerol from diacylglycerol and a fatty acyl-CoA.

References:
PMID 18238778, PMID 21873652, PMID 16214399, PMID 8944226, PMID 24549054, PMID 7772607, PMID 14702039, PMID 17974005